Glucan Metabolism in an organism or community that the file does not name
Subsystem of NT5040 (franciscozorrilla/melanie_screen_GEMs), a genome-scale metabolic model of an organism or community that the file does not name. It holds 5 reactions and 3 genes.
The model file names no subsystems; reactions are grouped by the subsystem or pathway that their identifiers have in BiGG, VMH, KEGG or MetaCyc, so a group may be only a fragment of its pathway.

1. Glucan hydrolysis by beta-1,4- and beta-1,3 glucosidase
   3 H2O + Beta-1,3/1,4-glucan (Barley, n=4, Glc beta1->3,4 Glc) -> 4 D-Glucose  (cytosol)
   Genes: NZ_DS499536_1_4 or NZ_DS499548_1_44

2. Glucan hydrolysis by beta-1,4- and beta-1,3 glucosidase
   5 H2O + Beta-1,3/1,4-glucan (Barley, n=6, Glc beta1->3,4 Glc) -> 6 D-Glucose  (cytosol)
   Genes: NZ_DS499536_1_4 or NZ_DS499548_1_44

3. Glucan hydrolysis by beta-1,4- and beta-1,3 glucosidase
   249 H2O + Beta-1,3/1,4-glucan (Barley, n=1500, Glc beta1->3,4 Glc) -> 250 Beta-1,3/1,4-glucan (Barley, n=6, Glc beta1->3,4 Glc)  (extracellular space)
   Genes: NZ_DS499539_1_21

4. Glucan hydrolysis by beta-1,4- and beta-1,3 glucosidase
   309 H2O + Beta-1,3/1,4-glucan (Barley, n=1500, Glc beta1->3,4 Glc) -> 180 Beta-1,3/1,4-glucan (Barley, n=4, Glc beta1->3,4 Glc) + 130 Beta-1,3/1,4-glucan (Barley, n=6, Glc beta1->3,4 Glc)  (extracellular space)
   Genes: NZ_DS499539_1_21

5. Glucan hydrolysis by beta-1,4- and beta-1,3 glucosidase
   374 H2O + Beta-1,3/1,4-glucan (Barley, n=1500, Glc beta1->3,4 Glc) -> 375 Beta-1,3/1,4-glucan (Barley, n=4, Glc beta1->3,4 Glc)  (extracellular space)
   Genes: NZ_DS499539_1_21